Pyrimidine metabolism in an organism or community that the file does not name
Subsystem of bin64.mdl (vicru93/Community-scale-metabolic-modelling-in-AD), a genome-scale metabolic model of an organism or community that the file does not name. It holds 40 reactions and 58 genes.
The model file names no subsystems; reactions are grouped by the subsystem or pathway that their identifiers have in BiGG, VMH, KEGG or MetaCyc, so a group may be only a fragment of its pathway.

reaction | equation | compartment | EC | gene rule | PMID
ATP:CMP phosphotransferase | ATP + CMP + H+ ⇌ ADP + CDP | cytosol | 2.7.4.14, 2.7.4.25 | bin64.fa_assembly.RAST.CDS.1429 and bin64.fa_assembly.RAST.CDS.1429_mRNA | -
ATP:CDP phosphotransferase | ATP + CDP ⇌ ADP + CTP | cytosol | 2.7.4.6 | bin64.fa_assembly.RAST.CDS.2790_mRNA and bin64.fa_assembly.RAST.CDS.2790 | -
2'-Deoxyuridine 5'-triphosphate:oxydized-thioredoxin 2'-oxidoreductase | CTP + trdrd → H2O + dCTP + trdox | cytosol | 1.17.4.2 | bin64.fa_assembly.RAST.CDS.606 and bin64.fa_assembly.RAST.CDS.606_mRNA | -
ATP:dCDP phosphotransferase | ATP + dCDP ⇌ ADP + dCTP | cytosol | 2.7.4.6 | bin64.fa_assembly.RAST.CDS.2790_mRNA and bin64.fa_assembly.RAST.CDS.2790 | -
NADPH:oxidized-thioredoxin oxidoreductase | NADPH + H+ + trdox ⇌ NADP + trdrd | cytosol | 1.6.4.5, 1.8.1.9 | bin64.fa_assembly.RAST.CDS.2377 and bin64.fa_assembly.RAST.CDS.1618_mRNA and bin64.fa_assembly.RAST.CDS.246_mRNA and bin64.fa_assembly.RAST.CDS.2377_mRNA and bin64.fa_assembly.RAST.CDS.1618 and bin64.fa_assembly.RAST.CDS.246 | -
2'-Deoxyuridine 5'-triphosphate:oxydized-thioredoxin 2'-oxidoreductase | UTP + trdrd → H2O + dUTP + trdox | cytosol | 1.17.4.2 | bin64.fa_assembly.RAST.CDS.606 and bin64.fa_assembly.RAST.CDS.606_mRNA | -
ATP:dUDP phosphotransferase | ATP + dUDP ⇌ ADP + dUTP | cytosol | 2.7.4.6 | bin64.fa_assembly.RAST.CDS.2790_mRNA and bin64.fa_assembly.RAST.CDS.2790 | -
dUTP nucleotidohydrolase | H2O + dUTP → PPi + 2 H+ + dUMP | cytosol | 3.6.1.19, 3.6.1.23 | bin64.fa_assembly.RAST.CDS.2815_mRNA and bin64.fa_assembly.RAST.CDS.2815 | -
ATP:dUMP phosphotransferase | ATP + H+ + dUMP ⇌ ADP + dUDP | cytosol | 2.7.4.4, 2.7.4.9 | bin64.fa_assembly.RAST.CDS.1067 and bin64.fa_assembly.RAST.CDS.1067_mRNA | -
2'-Deoxyuridine 5'-monophosphate phosphohydrolase | H2O + dUMP → Phosphate + Deoxyuridine | cytosol | 3.1.3.5 | bin64.fa_assembly.RAST.CDS.1646 or (bin64.fa_assembly.RAST.CDS.453_mRNA and bin64.fa_assembly.RAST.CDS.453) or (bin64.fa_assembly.RAST.CDS.1395_mRNA and bin64.fa_assembly.RAST.CDS.1395) | -
deoxyuridine:orthophosphate 2-deoxy-D-ribosyltransferase | Phosphate + Deoxyuridine ⇌ Uracil + deoxyribose-1-phosphate | cytosol | 2.4.2.1, 2.4.2.3, 2.4.2.23, 2.4.2.4 | bin64.fa_assembly.RAST.CDS.2263 and bin64.fa_assembly.RAST.CDS.2263_mRNA | -
UMP:diphosphate phospho-alpha-D-ribosyltransferase | Uracil + PRPP → PPi + H+ + UMP | cytosol | 2.4.2.9 | bin64.fa_assembly.RAST.CDS.2101_mRNA and bin64.fa_assembly.RAST.CDS.2101 | -
Uridine 5'-monophosphate phosphohydrolase | H2O + UMP → Phosphate + Uridine | cytosol | 3.1.3.5 | bin64.fa_assembly.RAST.CDS.1646 or (bin64.fa_assembly.RAST.CDS.453_mRNA and bin64.fa_assembly.RAST.CDS.453) or (bin64.fa_assembly.RAST.CDS.1395_mRNA and bin64.fa_assembly.RAST.CDS.1395) | -
Uridine:phosphate alpha-D-ribosyltransferase | Phosphate + Uridine ⇌ Uracil + Ribose 1-phosphate | cytosol | 2.4.2.2, 2.4.2.3 | bin64.fa_assembly.RAST.CDS.2263 and bin64.fa_assembly.RAST.CDS.2263_mRNA | -
Cytidine:orthophosphate alpha-D-ribosyltransferase | Phosphate + Cytidine ⇌ Cytosine + Ribose 1-phosphate | cytosol | 2.4.2.2 | bin64.fa_assembly.RAST.CDS.2263 and bin64.fa_assembly.RAST.CDS.2263_mRNA | -
ATP:UMP phosphotransferase | ATP + H+ + UMP ⇌ ADP + UDP | cytosol | 2.7.4.4, 2.7.4.14, 2.7.4.22 | bin64.fa_assembly.RAST.CDS.2050 | -
thymidine:phosphate deoxy-alpha-D-ribosyltransferase | Phosphate + Thymidine ⇌ Thymine + deoxyribose-1-phosphate | cytosol | 2.4.2.2, 2.4.2.4 | bin64.fa_assembly.RAST.CDS.2263 and bin64.fa_assembly.RAST.CDS.2263_mRNA | -
RXN-8850 | NADPH + H+ + 5-10-Methylenetetrahydrofolate + dUMP ⇌ NADP + Tetrahydrofolate + dTMP | cytosol | 2.1.1.148 | bin64.fa_assembly.RAST.CDS.893_mRNA and bin64.fa_assembly.RAST.CDS.893 | -
Thymidylate 5'-phosphohydrolase | H2O + dTMP → Phosphate + Thymidine | cytosol | 3.1.3.35, 3.1.3.5 | bin64.fa_assembly.RAST.CDS.1646 or (bin64.fa_assembly.RAST.CDS.453_mRNA and bin64.fa_assembly.RAST.CDS.453) or (bin64.fa_assembly.RAST.CDS.1395_mRNA and bin64.fa_assembly.RAST.CDS.1395) | -
ATP:dTMP phosphotransferase | ATP + H+ + dTMP ⇌ ADP + dTDP | cytosol | 2.7.4.12, 2.7.4.13, 2.7.4.9 | bin64.fa_assembly.RAST.CDS.1067 and bin64.fa_assembly.RAST.CDS.1067_mRNA | -
ATP:dTDP phosphotransferase | ATP + dTDP ⇌ ADP + TTP | cytosol | 2.7.4.6 | bin64.fa_assembly.RAST.CDS.2790_mRNA and bin64.fa_assembly.RAST.CDS.2790 | -
CTP diphosphohydrolase (diphosphate-forming) | H2O + CTP → PPi + CMP + 2 H+ | cytosol | 3.6.1.65, 3.6.1.8, 3.6.1.- | bin64.fa_assembly.RAST.CDS.707 | -
ATP:2'-deoxy-5-hydroxymethylcytidine-5'-diphosphate phosphotransferase | ATP + 2'-Deoxy-5-hydroxymethylcytidine-5'-diphosphate → ADP + 2'-Deoxy-5-hydroxymethylcytidine-5'-triphosphate | cytosol | 2.7.4.6 | bin64.fa_assembly.RAST.CDS.2790_mRNA and bin64.fa_assembly.RAST.CDS.2790 | -
ATP:dCMP phosphotransferase | ATP + H+ + dCMP ⇌ ADP + dCDP | cytosol | 2.7.4.14, 2.7.4.25 | bin64.fa_assembly.RAST.CDS.1429 and bin64.fa_assembly.RAST.CDS.1429_mRNA | -
2'-Deoxycytidine 5'-monophosphate phosphohydrolase | H2O + dCMP → Phosphate + Deoxycytidine | cytosol | 3.1.3.5, 3.1.3.- | bin64.fa_assembly.RAST.CDS.1646 or (bin64.fa_assembly.RAST.CDS.453_mRNA and bin64.fa_assembly.RAST.CDS.453) or (bin64.fa_assembly.RAST.CDS.1395_mRNA and bin64.fa_assembly.RAST.CDS.1395) | -
Deoxycytidine aminohydrolase | H2O + H+ + Deoxycytidine → NH3 + Deoxyuridine | cytosol | 3.5.4.5, 3.5.4.14 | bin64.fa_assembly.RAST.CDS.271_mRNA and bin64.fa_assembly.RAST.CDS.271 | -
dCMP aminohydrolase | H2O + H+ + dCMP → NH3 + dUMP | cytosol | 3.5.4.12 | bin64.fa_assembly.RAST.CDS.177_mRNA and bin64.fa_assembly.RAST.CDS.46 and bin64.fa_assembly.RAST.CDS.177 | -
(S)-Dihydroorotate amidohydrolase | H2O + S-Dihydroorotate ⇌ H+ + N-Carbamoyl-L-aspartate | cytosol | 3.5.2.3 | bin64.fa_assembly.RAST.CDS.2098_mRNA and bin64.fa_assembly.RAST.CDS.2098 and bin64.fa_assembly.RAST.CDS.1662 and bin64.fa_assembly.RAST.CDS.1662_mRNA | -
Cytidine-5'-monophosphate phosphohydrolase | H2O + CMP → Phosphate + Cytidine | cytosol | 3.1.3.91, 3.1.3.5 | bin64.fa_assembly.RAST.CDS.1646 or (bin64.fa_assembly.RAST.CDS.453_mRNA and bin64.fa_assembly.RAST.CDS.453) or (bin64.fa_assembly.RAST.CDS.1395_mRNA and bin64.fa_assembly.RAST.CDS.1395) | -
Cytidine aminohydrolase | H2O + H+ + Cytidine → NH3 + Uridine | cytosol | 3.5.4.5 | bin64.fa_assembly.RAST.CDS.271_mRNA and bin64.fa_assembly.RAST.CDS.271 | -
P1,P4-bis(5'-uridyl)-tetraphosphate uridylohydrolase | H2O + UppppU → UTP + H+ + UMP | cytosol | 3.6.1.17 | bin64.fa_assembly.RAST.CDS.2644_mRNA and bin64.fa_assembly.RAST.CDS.2644 | -
Uridine triphosphate pyrophosphohydrolase | H2O + UTP → PPi + 2 H+ + UMP | cytosol | 3.6.1.19, 3.6.1.8 | bin64.fa_assembly.RAST.CDS.707 | -
UTP:L-glutamine amido-ligase (ADP-forming) | H2O + ATP + L-Glutamine + UTP → ADP + Phosphate + L-Glutamate + CTP + 2 H+ | cytosol | 6.3.4.2 | bin64.fa_assembly.RAST.CDS.23 and bin64.fa_assembly.RAST.CDS.23_mRNA | -
UTP:ammonia ligase(ADP-forming) | ATP + NH3 + UTP → ADP + Phosphate + CTP + 2 H+ | cytosol | 6.3.4.2 | bin64.fa_assembly.RAST.CDS.23 and bin64.fa_assembly.RAST.CDS.23_mRNA | -
ATP:UDP phosphotransferase | ATP + UDP ⇌ ADP + UTP | cytosol | 2.7.4.6 | bin64.fa_assembly.RAST.CDS.2790_mRNA and bin64.fa_assembly.RAST.CDS.2790 | -
hydrogen-carbonate:L-glutamine amido-ligase (ADP-forming, carbamate-phosphorylating) | H2O + 2 ATP + L-Glutamine + H2CO3 → 2 ADP + Phosphate + L-Glutamate + 2 H+ + Carbamoylphosphate | cytosol | 6.3.5.5 | bin64.fa_assembly.RAST.CDS.967_mRNA and bin64.fa_assembly.RAST.CDS.1660 and bin64.fa_assembly.RAST.CDS.967 and bin64.fa_assembly.RAST.CDS.1660_mRNA and bin64.fa_assembly.RAST.CDS.1661 and bin64.fa_assembly.RAST.CDS.1661_mRNA | -
Carbamoyl-phosphate:L-aspartate carbamoyltransferase | L-Aspartate + Carbamoylphosphate → Phosphate + H+ + N-Carbamoyl-L-aspartate | cytosol | 2.1.3.2 | bin64.fa_assembly.RAST.CDS.2099 and bin64.fa_assembly.RAST.CDS.2099_mRNA | -
(S)-dihydroorotate:NAD+ oxidoreductase | NAD + S-Dihydroorotate ⇌ NADH + H+ + Orotate | cytosol | 1.3.3.2, 1.3.1.14 | (bin64.fa_assembly.RAST.CDS.1659_mRNA and bin64.fa_assembly.RAST.CDS.1659) or (bin64.fa_assembly.RAST.CDS.1658_mRNA and bin64.fa_assembly.RAST.CDS.1658) | -
Orotidine-5'-phosphate:diphosphate phospho-alpha-D-ribosyl-transferase | PRPP + Orotate → PPi + H+ + Orotidylic acid | cytosol | 2.4.2.10 | bin64.fa_assembly.RAST.CDS.1653 and bin64.fa_assembly.RAST.CDS.1653_mRNA | -
orotidine-5'-phosphate carboxy-lyase (UMP-forming) | H+ + Orotidylic acid → CO2 + UMP | cytosol | 4.1.1.23 | bin64.fa_assembly.RAST.CDS.1656 and bin64.fa_assembly.RAST.CDS.1656_mRNA | -